Cardiolipin Biosynthesis CL(i-13:0/i-15:0/a-25:0/a-13:0) (SMP0057954, PW058879)

Organism: Homo sapiens
Category: Disease

Description
Cardiolipin (CL) is an important component of the inner mitochondrial membrane where it constitutes about 20% of the total lipid composition. It is essential for the optimal function of numerous enzymes that are involved in mitochondrial energy metabolism. (Wikipedia) Cardiolipin biosynthesis occurs mainly in the mitochondria, but there also exists an alternative synthesis route for CDP-diacylglycerol that takes place in the endoplasmic reticulum. This second route may supplement this pathway. All membrane-localized enzymes are coloured dark green in the image. First, dihydroxyacetone phosphate (or glycerone phosphate) from glycolysis is used by the cytosolic enzyme glycerol-3-phosphate dehydrogenase [NAD(+)] to synthesize sn-glycerol 3-phosphate. Second, the mitochondrial outer membrane enzyme glycerol-3-phosphate acyltransferase esterifies an acyl-group to the sn-1 position of sn-glycerol 3-phosphate to form 1-acyl-sn-glycerol 3-phosphate (lysophosphatidic acid or LPA). Third, the enzyme 1-acyl-sn-glycerol-3-phosphate acyltransferase converts LPA into phosphatidic acid (PA or 1,2-diacyl-sn-glycerol 3-phosphate) by esterifying an acyl-group to the sn-2 position of the glycerol backbone. PA is then transferred to the inner mitochondrial membrane to continue cardiolipin synthesis. Fourth, magnesium-dependent phosphatidate cytidylyltransferase catalyzes the conversion of PA into CDP-diacylglycerol. Fifth, CDP-diacylglycerol--glycerol-3-phosphate 3-phosphatidyltransferase synthesizes phosphatidylglycerophosphate (PGP). Sixth, phosphatidylglycerophosphatase and protein-tyrosine phosphatase dephosphorylates PGP to form phosphatidylglycerol (PG). Last, cardiolipin synthase catalyzes the synthesis of cardiolipin by transferring a phosphatidyl group from a second CDP-diacylglycerol to PG. It requires a divalent metal cation cofactor. Newly synthesized cardiolipins undergo remodeling, a process carried out by the enzyme tafazzin. A mutated tafazzin gene disrupts this post-synthetic remodeling and causes Barth syndrome (BTHS), an X-linked human disease (PMID: 16973164). BTHS patients seem to lack acyl specificity and consequently, many potential cardiolipin species can exist (PMID: 16226238).

Reactions and transport
1. NADH + Dihydroxyacetone phosphate + Hydrogen Ion => NAD + Glycerol 3-phosphate; enzyme: Glycerol-3-phosphate dehydrogenase [NAD(+)], cytoplasmic (GPD1)
2. Isotridecanoyl-CoA + Glycerol 3-phosphate => Coenzyme A + LPA(i-13:0/0:0); enzyme: Glycerol-3-phosphate acyltransferase 1, mitochondrial (GPAM)
3. LPA(i-13:0/0:0) + Isopentadecanoyl-CoA => Coenzyme A + PA(i-13:0/i-15:0); enzyme: 1-acyl-sn-glycerol-3-phosphate acyltransferase epsilon (AGPAT5)
4. PA(i-13:0/i-15:0) + Cytidine triphosphate => CDP-DG(i-13:0/i-15:0) + Pyrophosphate; enzyme: Phosphatidate cytidylyltransferase 2 (CDS2); EC 2.7.7.41
5. CDP-DG(i-13:0/i-15:0) + Glycerol 3-phosphate => Cytidine monophosphate + PGP(i-13:0/i-15:0); enzyme: CDP-diacylglycerol--glycerol-3-phosphate 3-phosphatidyltransferase, mitochondrial (PGS1); EC 2.7.8.5
6. Water + PGP(i-13:0/i-15:0) => PG(i-13:0/i-15:0) + Phosphate; enzyme: Phosphatidylglycerophosphatase and protein-tyrosine phosphatase 1 (PTPMT1)
7. PG(i-13:0/i-15:0) + CDP-DG(a-25:0/a-13:0) => Cytidine monophosphate + CL(i-13:0/i-15:0/a-25:0/a-13:0); enzyme: Cardiolipin synthase (CRLS1)

Linked pathways
Glycolysis via Dihydroxyacetone phosphate

Proteins
Phosphatidate cytidylyltransferase 2 (CDS2, O95674); Cardiolipin synthase (CRLS1, Q9UJA2); CDP-diacylglycerol--glycerol-3-phosphate 3-phosphatidyltransferase, mitochondrial (PGS1, Q32NB8); Glycerol-3-phosphate acyltransferase 1, mitochondrial (GPAM, Q9HCL2); Glycerol-3-phosphate dehydrogenase [NAD(+)], cytoplasmic (GPD1, P21695); Phosphatidylglycerophosphatase and protein-tyrosine phosphatase 1 (PTPMT1, Q8WUK0); 1-acyl-sn-glycerol-3-phosphate acyltransferase epsilon (AGPAT5, Q9NUQ2)

Metabolites
CDP-DG(a-25:0/a-13:0); CDP-DG(i-13:0/i-15:0); CL(i-13:0/i-15:0/a-25:0/a-13:0); Coenzyme A; Cytidine monophosphate; Cytidine triphosphate; Dihydroxyacetone phosphate; Glycerol 3-phosphate; Hydrogen Ion; Isopentadecanoyl-CoA; Isotridecanoyl-CoA; LPA(i-13:0/0:0); NAD; NADH; PA(i-13:0/i-15:0); PG(i-13:0/i-15:0); PGP(i-13:0/i-15:0); Phosphate; Pyrophosphate; Water

References
PMID 16678169, PMID 21173190, PMID 22409430, PMID 18238778, PMID 16460752, PMID 24549054, PMID 7772607, PMID 14702039, PMID 17974005